# Cardiolipin Biosynthesis CL(8:0/19:0/21:0/21:0) (SMP0327765)

Organism: Mus musculus
Category: Metabolite Pathway / Metabolic

## Summary
Cardiolipin (CL) is an important component of the inner mitochondrial membrane where it constitutes about 20% of the total lipid composition. It is essential for the optimal function of numerous enzymes that are involved in mitochondrial energy metabolism (Wikipedia). Cardiolipin biosynthesis occurs mainly in the mitochondria, but there also exists an alternative synthesis route for CDP-diacylglycerol that takes place in the endoplasmic reticulum. This second route may supplement this pathway. All membrane-localized enzymes are coloured dark green in the image. First, dihydroxyacetone phosphate (or glycerone phosphate) from glycolysis is used by the cytosolic enzyme glycerol-3-phosphate dehydrogenase [NAD(+)] to synthesize sn-glycerol 3-phosphate. Second, the mitochondrial outer membrane enzyme glycerol-3-phosphate acyltransferase esterifies an acyl-group to the sn-1 position of sn-glycerol 3-phosphate to form 1-acyl-sn-glycerol 3-phosphate (lysophosphatidic acid or LPA). Third, the enzyme 1-acyl-sn-glycerol-3-phosphate acyltransferase converts LPA into phosphatidic acid (PA or 1,2-diacyl-sn-glycerol 3-phosphate) by esterifying an acyl-group to the sn-2 position of the glycerol backbone. PA is then transferred to the inner mitochondrial membrane to continue cardiolipin synthesis. Fourth, magnesium-dependent phosphatidate cytidylyltransferase catalyzes the conversion of PA into CDP-diacylglycerol. Fifth, CDP-diacylglycerol--glycerol-3-phosphate 3-phosphatidyltransferase synthesizes phosphatidylglycerophosphate (PGP). Sixth, phosphatidylglycerophosphatase and protein-tyrosine phosphatase dephosphorylates PGP to form phosphatidylglycerol (PG). Last, cardiolipin synthase catalyzes the synthesis of cardiolipin by transferring a phosphatidyl group from a second CDP-diacylglycerol to PG. It requires a divalent metal cation cofactor.

## References
PMID 3027100, PMID 3755721, PMID 3015943, PMID 1721057, PMID 16682971, PMID 16141072